AGORA2 Helicobacter pylori NQ1707: Biotin metabolism
Organism: Helicobacter pylori NQ1707
6 reactions and 10 genes.
Reactions are grouped by the subsystem they have in other AGORA2 strains.

reaction | equation | compartment | EC | gene rule | PMID
AOXSr: 8-amino-7-oxononanoate synthase | L-alanine + H+ + Pimeloyl-CoA ⇌ 8-Amino-7-oxononanoate + CO2 + CoA | cytoplasm | 2.3.1.47 | WP_000491842.1 or HPNQ1707_RS03970 | -
BSORx: Biotin sulfoxide reductase | d-biotin d-sulfoxide + H+ + NADH → Biotin + H2O + NAD+ | cytoplasm | 1.-.-.- | WP_000028321.1 or HPNQ1707_RS00485 | -
BSORy: Biotin sulfoxide reductase | d-biotin d-sulfoxide + H+ + NADPH → Biotin + H2O + NADP+ | cytoplasm | 1.-.-.- | HPNQ1707_RS00485 or WP_000028321.1 | -
BTNCLi: biotin-carboxyl-carrier-protein:carbon-dioxide ligase (ADP-forming) | Holocarboxylase (biotin covalent bound to Lys residue of apoC) + ATP + Bicarbonate → ADP + Carboxybiotin-carboxyl-carrier protein + H+ + phosphate | cytoplasm | - | unknown gene and HPNQ1707_RS07605 and unknown gene and HPNQ1707_RS07600 | -
DBTS: dethiobiotin synthase | ATP + CO2 + 7,8-Diaminononanoate → ADP + Dethiobiotin + 3 H+ + phosphate | cytoplasm | 6.3.3.3 | HPNQ1707_RS05870 | -
BTS4: Biotin synthase | S-Adenosyl-L-methionine + Dethiobiotin + Sulfur → Biotin + 5-Deoxyadenosine + H+ + L-methionine | cytoplasm | 2.8.1.6 | HPNQ1707_RS03640 or WP_000376798.1 or OW489_RS00610 [WP_001155622.1] | -